KDO2-Lipid A biosynthesis in Polaromonas sp. JS666
Subsystem of Polaromonas sp. JS666 SEED model (ModelSEED/ProjectNotebooks), a genome-scale metabolic model of Polaromonas sp. JS666. It holds 13 reactions and 13 genes.

- UDP-N-acetylglucosamine + HMA -> UDP-3-O-(beta-hydroxymyristoyl)-N-acetylglucosamine + ACP in the cytosol. (R)-3-Hydroxytetradecanoly-[acyl-carrier-protein]:UDP-N-acetyl- (EC 2.3.1.129), encoded by peg.401.
- H2O + UDP-3-O-(beta-hydroxymyristoyl)-N-acetylglucosamine <-> Acetate + UDP-3-O-(beta-hydroxymyristoyl)-D-glucosamine in the cytosol. UDP-3-O-acetylglucosamine deacetylase (EC 3.5.1.-), encoded by peg.3324.
- UDP-3-O-(beta-hydroxymyristoyl)-D-glucosamine + HMA -> H+ + UDP-2,3-bis(3-hydroxytetradecanoyl)glucosamine + ACP in the cytosol. UDP-3-O-(3-hydroxymyristoyl)glucosamine acyltransferase (EC 2.3.1.-), encoded by peg.403.
- UDP-2,3-bis(3-hydroxytetradecanoyl)glucosamine + Lipid X <-> UDP + Lipid A disaccharide in the cytosol. UDP-2,3-bis(3-hydroxytetradecanoyl)-beta-D-glucosamine:2,3-bis-(3- (EC 2.4.1.182), encoded by peg.400.
- ATP + Lipid A disaccharide <-> ADP + Lipid IV(A) in the cytosol. ATP:2,3,2',3'-tetrakis(3-hydroxytetradecanoyl)-D-glucosaminyl-beta- (EC 2.7.1.130), encoded by peg.5539.
- CMP-KDO + Lipid IV(A) <-> CMP + KDO-lipid IV(A) in the cytosol. 3-deoxy-D-manno-octulosonic acid transferase (EC 2.-.-.-), encoded by peg.235.
- CMP-KDO + KDO-lipid IV(A) <-> CMP + kdo2-lipid iva in the cytosol. 3-deoxy-D-manno-octulosonic acid transferase (EC 2.-.-.-), encoded by peg.235.
- kdo2-lipid iva + Dodecanoyl-ACP -> Lauroyl-KDO2-lipid IV(A) + ACP in the cytosol. Endotoxin Synthesis (lauroyl transferase) (EC 2.3.1.-), encoded by (peg.3164) or (peg.3165).
- H2O + UDP-2,3-bis(3-hydroxytetradecanoyl)glucosamine -> UMP + Lipid X in the cytosol. UDP-2,3-bis(3-hydroxytetradecanoyl)glucosamine diphosphatase (EC 3.6.1.-), encoded by peg.5460.
- H2O + Phosphoenolpyruvate + D-Arabinose5-phosphate -> Phosphate + H+ + 3-Deoxy-D-manno-octulosonate8-phosphate in the cytosol. 2-Dehydro-3-deoxy-D-octonate-8-phosphate (EC 2.5.1.55), encoded by peg.4780.
- H2O + 3-Deoxy-D-manno-octulosonate8-phosphate -> Phosphate + H+ + KDO in the cytosol. 3-Deoxy-D-manno-octulosonate-8-phosphate 8-phosphohydrolase (EC 3.1.3.45), encoded by peg.4989.
- CTP + KDO -> PPi + CMP-KDO in the cytosol. CTP:3-deoxy-D-manno-octulosonate cytidylyltransferase (EC 2.7.7.38), encoded by peg.5541.
- D-Arabinose5-phosphate <-> D-Ribulose5-phosphate in the cytosol. D-Arabinose-5-phosphate ketol-isomerase (EC 5.3.1.13), encoded by peg.4988.

Genes: peg.401, peg.4780, peg.235, peg.4989, peg.3324, peg.400, peg.5460, peg.3164, peg.3165, peg.5539, peg.5541, peg.4988, peg.403